AGORA2 Enterococcus faecalis T21: Terpenoid backbone biosynthesis
Organism: Enterococcus faecalis T21
12 reactions and 5 genes.

1. 1-deoxy-D-xylulose 5-phosphate synthase, EC 4.1.3.37
   Glyceraldehyde 3-phosphate + H+ + Pyruvate → CO2 + 1-deoxy-D-xylulose 5-phosphate  (cytosol)

2. 1-deoxy-D-xylulose reductoisomerase, EC 1.1.1.267
   1-deoxy-D-xylulose 5-phosphate + H+ + NADPH → 2-C-methyl-D-erythritol 4-phosphate + NADP+  (cytosol)

3. 2-C-methyl-D-erythritol 4-phosphate cytidylyltransferase, EC 2.7.7.60
   2-C-methyl-D-erythritol 4-phosphate + CTP + H+ → 4-(cytidine 5-diphospho)-2-C-methyl-D-erythritol + Diphosphate  (cytosol)

4. 4-(cytidine 5-diphospho)-2-C-methyl-D-erythritol kinase, EC 2.7.1.148
   4-(cytidine 5-diphospho)-2-C-methyl-D-erythritol + ATP → 2-phospho-4-(cytidine 5-diphospho)-2-C-methyl-D-erythritol + ADP + H+  (cytosol)
   Genes: UMW_RS03940

5. 2-C-methyl-D-erythritol 2,4-cyclodiphosphate synthase, EC 4.6.1.12
   2-phospho-4-(cytidine 5-diphospho)-2-C-methyl-D-erythritol → 2-C-methyl-D-erythritol 2,4-cyclodiphosphate + CMP  (cytosol)
   Genes: UMW_RS03895

6. 2C-methyl-D-erythritol 2,4 cyclodiphosphate dehydratase, EC 1.17.7.1
   2-C-methyl-D-erythritol 2,4-cyclodiphosphate + NADH → 1-hydroxy-2-methyl-2-(E)-butenyl 4-diphosphate + H2O + NAD+  (cytosol)

7. 1-hydroxy-2-methyl-2-(E)-butenyl 4-diphosphate reductase (dmpp), EC 1.17.1.2
   1-hydroxy-2-methyl-2-(E)-butenyl 4-diphosphate + H+ + NADH → Dimethylallyl diphosphate + H2O + NAD+  (cytosol)

8. geranylgeranyltranstransferase, EC 2.5.1.81
   2-trans,6-trans,10-trans-geranylgeranyl diphosphate(3-) + Isopentenyl diphosphate → all-trans-Pentaprenyl diphosphate + Diphosphate  (cytosol)
   Genes: (UMW_RS17625 or UMW_RS12885) or UMW_RS17620

9. trans-pentaprenyltranstransferase, EC 2.5.1.90
   Isopentenyl diphosphate + all-trans-Pentaprenyl diphosphate → all-trans-Hexaprenyl diphosphate + Diphosphate  (cytosol)
   Genes: (UMW_RS17625 or UMW_RS12885) or UMW_RS17620

10. trans-hexaprenyltranstransferase, EC 2.5.1.30
   all-trans-Hexaprenyl diphosphate + Isopentenyl diphosphate → all-trans-Heptaprenyl diphosphate + Diphosphate  (cytosol)
   Genes: UMW_RS17620 and (UMW_RS12885 or UMW_RS17625)

11. all-trans-Heptaprenyltransferase, EC 2.5.1.90
   all-trans-Heptaprenyl diphosphate + Isopentenyl diphosphate → all-trans-Octaprenyl diphosphate + Diphosphate  (cytosol)

12. prenyl transferase, EC 2.5.1.30
   Farnesyl diphosphate + 4 Isopentenyl diphosphate → all-trans-Heptaprenyl diphosphate + 4 Diphosphate  (cytosol)

Genes: UMW_RS03940, UMW_RS17625, UMW_RS12885, UMW_RS17620, UMW_RS03895